1407463.3 (emmamglass/Bacterial_Pathogens_GENRE_Database): Biotin metabolism
Organism: Helicobacter pylori BM012S
6 reactions and 5 genes.
The model file names no subsystems; reactions are grouped by the subsystem or pathway that their identifiers have in BiGG, VMH, KEGG or MetaCyc, so a group may be only a fragment of its pathway.
The model names genes by KEGG entries, such as heb:U063_0352. These are probably homologs, not this organism's own genes.

reaction | equation | compartment | EC | gene rule | PMID
S-Adenosyl-L-Methionine:Malonyl-Coa O-Methyltransferase | Malonyl-CoA + S-Adenosyl-L-methionine <-> Malonyl-CoA methyl ester + S-Adenosyl-homocysteine | cytosol | 2.1.1.197 | heb:U063_0352 | -
Biotin:CoA ligase (AMP-forming) | BIOT + ATP -> Biotinyl-5-AMP + PPi | cytosol | 6.2.1.11, 6.3.4.10, 6.3.4.11 | heb:U063_1456 | -
Biotinyl-5'-AMP:apo-[carboxylase] ligase (AMP-forming) | Apo-[carboxylase] + Biotinyl-5-AMP <-> AMP + 2 H+ + Holo-[carboxylase] | cytosol | 6.3.4.10, 6.3.4.11, 6.3.4.15 | heb:U063_1456 | -
6-Carboxyhexanoyl-Coa:L-Alanine C-Carboxyhexanoyltransferase (Decarboxylating) | Pimeloyl-CoA + L-Alanine + H+ <-> 8-Amino-7-oxononanoate + CoA + CO2 | cytosol | 2.3.1.47 | heb:U063_0904 | -
7,8-diaminonanoate transaminase | 8-Amino-7-oxononanoate + S-Adenosyl-L-methionine <-> S-Adenosyl-4-methylthio-2-oxobutanoate + 7-8-Diaminononanoate | cytosol | 2.6.1.62 | heb:U063_0697 | -
7,8-Diaminononanoate:carbon-dioxide cyclo-ligase | 7-8-Diaminononanoate + ATP + CO2 -> Dethiobiotin + ADP + Phosphate + 3 H+ | cytosol | 6.3.3.3 | heb:U063_0030 | -